Nitrogen metabolism in Escherichia coli (genome 562.28692)
Subsystem of BiGGr 562_28692, a genome-scale metabolic model of Escherichia coli (genome 562.28692). It holds 14 reactions and 12 genes.
The model file names no subsystems; reactions are grouped by the subsystem or pathway that their identifiers have in BiGG, VMH, KEGG or MetaCyc, so a group may be only a fragment of its pathway.

- CO2 + H2O ⇌ hydron + hydrogencarbonate in the cytosol. HCO3 equilibration reaction, encoded by AADPMOIP_04276 or AADPMOIP_04074.
- cyanate + 3 hydron + hydrogencarbonate → 2 CO2 + ammonium in the cytosol. Cyanate aminohydrolase (EC 4.2.1.104), encoded by AADPMOIP_04073.
- H2O + 2 hydron + (-)-ureidoglycolate → CO2 + glyoxylate + 2 ammonium in the cytosol. Ureidoglycolate hydrolase (EC 3.5.1.116, 3.5.3.19), encoded by AADPMOIP_03918.
- ATP(4-) + CO2 + ammonium ⇌ ADP(3-) + carbamoyl phosphate(2-) + 2 hydron in the cytosol. Carbamate kinase (EC 2.7.2.2), encoded by AADPMOIP_03903.
- hydron + NADH(2-) + 2 nitric oxide → H2O + dinitrogen oxide + NAD(1-) in the cytosol. NADH:flavorubredoxin oxidoreductase (EC 1.7.1.14), encoded by AADPMOIP_00915 and AADPMOIP_00916.
- allantoate + H2O + 2 hydron → CO2 + ammonium + (S)-2-ureidoglycine zwitterion in the cytosol. Allantoate amidinohydrolase, encoded by AADPMOIP_03908.
- H2O + (S)-2-ureidoglycine zwitterion → ammonium + (-)-ureidoglycolate in the cytosol. ureidoglycine aminohydrolase, encoded by AADPMOIP_03909.
- 1-(5-hydroxy-2-oxo-2,3-dihydroimidazol-4-yl)urea + H2O → allantoate + hydron in the cytosol. allantoinase (EC 3.5.2.5), encoded by AADPMOIP_03912.
- NADPH(4-) + 2 nitric oxide + 2 dioxygen → hydron + NADP(3-) + 2 nitrate in the cytosol. nitric oxide dioxygenase (EC 1.14.12.17), encoded by AADPMOIP_01113.
- NADH(2-) + 2 nitric oxide + 2 dioxygen → hydron + NAD(1-) + 2 nitrate in the cytosol. nitric oxide dioxygenase (EC 1.14.12.17), encoded by AADPMOIP_01113.
- dopaminium(1+) + H2O + dioxygen → 3,4-dihydroxyphenylacetaldehyde + hydrogen peroxide + ammonium in the periplasm. 4-(2-Aminoethyl)-1,2-benzenediol:oxygen oxidoreductase(deaminating)(flavin-containing) (EC 1.4.3.21, 1.4.3.4, 1.4.9.2), encoded by AADPMOIP_02534.
- H2O + dioxygen + tyraminium → (4-hydroxyphenyl)acetaldehyde + hydrogen peroxide + ammonium in the periplasm. Tyramine:oxygen oxidoreductase(deaminating)(flavin-containing) (periplasm) (EC 1.4.3.21, 1.4.3.22, 1.4.3.4), encoded by AADPMOIP_02534.
- H2O + dioxygen + 2-phenylethanaminium → hydrogen peroxide + ammonium + phenylacetaldehyde in the periplasm. Phenethylamine oxidase (EC 1.4.3.21, 1.4.3.22, 1.4.3.4), encoded by AADPMOIP_02534.
- oxalurate + phosphate → carbamoyl phosphate(2-) + oxamate in the cytosol. oxamate transcarbamoylase (EC 2.1.3.5), no gene assigned.

Genes: AADPMOIP_04276, AADPMOIP_04074, AADPMOIP_03912, AADPMOIP_04073, AADPMOIP_03918, AADPMOIP_03903, AADPMOIP_01113, AADPMOIP_00915, AADPMOIP_00916, AADPMOIP_02534, AADPMOIP_03908, AADPMOIP_03909